Methane metabolism in Bacillus anthracis str. 'Ames Ancestor'
Subsystem of Path2Models BMID000000141590, a genome-scale metabolic model of Bacillus anthracis str. 'Ames Ancestor'. It holds 24 reactions and 43 genes.
The model assigns no subsystems; reactions are grouped by the KEGG pathway of their KEGG reaction, so a group may be only a fragment of its pathway. Arrows are two-way because the pipeline did not curate directions.

- D-fructofuranose 1,6-bisphosphate(4-) <-> D-glyceraldehyde 3-phosphate + glycerone phosphate in the intracellular. D-fructose-1,6-bisphosphate D-glyceraldehyde-3-phosphate-lyase (glycerone-phosphate-forming) (EC 4.1.2.13), encoded by GBAA_RS12440 or GBAA_RS27180. KEGG R01068, R01070.
- H(+) + ADP + glycerone phosphate <-> ATP + glycerone in the intracellular. ATP:glycerone phosphotransferase (EC 2.7.1.29), encoded by dhaQ or dhaK. KEGG R01011.
- H(+) + D-fructofuranose 1,6-bisphosphate(4-) + ADP <-> ATP + beta-D-fructofuranose 6-phosphate(2-) in the intracellular. ATP:D-fructose-6-phosphate 1-phosphotransferase (EC 2.7.1.11), encoded by pfkA or glpX or glpX. KEGG R00756, R04779.
- H2O + D-fructofuranose 1,6-bisphosphate(4-) <-> beta-D-fructofuranose 6-phosphate(2-) + phosphate in the intracellular. D-Fructose-1,6-bisphosphate 1-phosphohydrolase (EC 3.1.3.11), encoded by glpX or glpX or pfkA. KEGG R00762, R04780.
- 2-oxoglutarate + O-phospho-L-serine <-> 3-phospho-hydroxypyruvate + L-glutamate in the intracellular. 3-Phosphoserine:2-oxoglutarate aminotransferase (EC 2.6.1.52), encoded by serC. KEGG R04173.
- H(+) + NADH(2-) + 3-phospho-hydroxypyruvate <-> 3-phospho-D-glycerate + NAD(+) in the intracellular. 3-Phospho-D-glycerate:NAD+ 2-oxidoreductase (EC 1.1.1.95), encoded by GBAA_RS16185. KEGG R01513.
- 3-phospho-D-glycerate <-> 2-phospho-D-glycerate in the intracellular. 2-Phospho-D-glycerate 2,3-phosphomutase (EC 5.4.2.1, 5.4.2.4), encoded by GBAA_RS08785 or GBAA_RS10200 or GBAA_RS10355 or gpmA or GBAA_RS17255 or GBAA_RS18825 or GBAA_RS25400 or gpmI. KEGG R01518.
- H2O + phosphoenolpyruvate <-> 2-phospho-D-glycerate in the intracellular. 2-phospho-D-glycerate hydro-lyase (phosphoenolpyruvate-forming) (EC 4.2.1.11), encoded by eno. KEGG R00658.
- H(+) + NADH(2-) + oxaloacetate <-> NAD(+) + (S)-malate in the intracellular. (S)-malate:NAD+ oxidoreductase (EC 1.1.1.299, 1.1.1.37, 1.1.1.38), encoded by mdh. KEGG R00342.
- formate + NAD(+) <-> NADH(2-) + CO(2) in the intracellular. Formate:NAD+ oxidoreductase (EC 1.2.1.2), encoded by fdhF. KEGG R00519.
- H(+) + CO(2) + reduced ferredoxin + acetyl-CoA(4-) <-> CoA + oxidized ferredoxin + pyruvate in the intracellular. pyruvate:ferredoxin 2-oxidoreductase (CoA-acetylating) (EC 1.2.7.-, 1.2.7.1), encoded by pflB or lpdA or acoC or acoB or acoA or lpdA or pdhC or pdhB or pdhA or lpdA. KEGG R01196.
- H2O + pyruvate + ATP <-> 2 H(+) + AMP + phosphoenolpyruvate + phosphate in the intracellular. ATP:pyruvate,water phosphotransferase (EC 2.7.9.2), encoded by ppsA or GBAA_RS16490 or pyk. KEGG R00199.
- H(+) + oxaloacetate + phosphate <-> CO(2) + H2O + phosphoenolpyruvate in the intracellular. phosphate:oxaloacetate carboxy-lyase (adding phosphate;phosphoenolpyruvate-forming) (EC 4.1.1.31), encoded by pckA. KEGG R00345.
- formate + NADP(+) <-> CO(2) + NADPH in the intracellular. formate:NADP+ oxidoreductase (EC 1.2.1.2, 1.2.1.43), encoded by fdhF. KEGG R00134.
- H(+) + NADH(2-) + S-formylglutathionate(1-) <-> S-(hydroxymethyl)glutathione(1-) + NAD(+) in the intracellular. S-(hydroxymethyl)glutathione dehydrogenase (EC 1.-.-.-, 1.1.1.284), encoded by GBAA_RS15345. KEGG R06983.
- H(+) + NADH(2-) + formaldehyde <-> methanol + NAD(+) in the intracellular. methanol:NAD+ oxidoreductase (EC 1.1.1.244), encoded by GBAA_RS04590 or katB or GBAA_RS14880 or GBAA_RS15480. KEGG R00605.
- hydrogen peroxide + formaldehyde <-> methanol + dioxygen in the intracellular. Methanol:oxygen oxidereductase (EC 1.1.3.13), encoded by GBAA_RS04590 or katB or GBAA_RS14880 or GBAA_RS15480. KEGG R00608.
- 2 H(+) + 2 ferrocytochrome c + formaldehyde <-> methanol + 2 ferricytochrome c in the intracellular. methanol:ferricytochrome-c oxidoreductase (EC 1.1.2.7), encoded by GBAA_RS04590 or katB or GBAA_RS14880 or GBAA_RS15480. KEGG R01146.
- CoA + acetyl phosphate(2-) <-> acetyl-CoA(4-) + phosphate in the intracellular. acetyl-CoA:phosphate acetyltransferase (EC 2.3.1.8), encoded by pta. KEGG R00230.
- diphosphate(3-) + AMP + acetyl-CoA(4-) <-> CoA + acetate + ATP in the intracellular. Acetate:CoA ligase (AMP-forming) (EC 6.2.1.1), encoded by GBAA_RS12620 or mbcS or acsA. KEGG R00235.
- acetyl phosphate(2-) + ADP <-> acetate + ATP in the intracellular. ATP:acetate phosphotransferase (EC 2.7.2.1, 2.7.2.15), encoded by ackA. KEGG R00315.
- (6R)-5,10-methylenetetrahydrofolate + H2O + glycine <-> L-serine + (6S)-5,6,7,8-tetrahydrofolate in the intracellular. 5,10-Methylenetetrahydrofolate:glycine hydroxymethyltransferase (EC 2.1.2.1), encoded by glyA or gcvT. KEGG R00945.
- H2O + glycine + 5,10-methylenetetrahydromethanopterin(3-) <-> L-serine + 5,6,7,8-tetrahydromethanopterin(3-) in the intracellular. 5,10-methylenetetrahydromethanopterin:glycine hydroxymethyltransferase (EC 2.1.2.-, 2.1.2.1), encoded by glyA. KEGG R09099.
- L-serine + glyoxylate <-> glycine + 3-hydroxypyruvate in the intracellular. L-Serine:glyoxylate aminotransferase (EC 2.6.1.45), encoded by glyA. KEGG R00588.

Genes: GBAA_RS12440, GBAA_RS27180, eno, GBAA_RS08785, GBAA_RS10200, GBAA_RS10355, gpmA, GBAA_RS17255, GBAA_RS18825, GBAA_RS25400, gpmI, pfkA, glpX, GBAA_RS12620, mbcS, acsA, mdh, GBAA_RS16185, serC, glyA, gcvT, pta, ackA, dhaQ, dhaK, ppsA, GBAA_RS16490, pyk, fdhF, GBAA_RS15345, GBAA_RS04590, katB, GBAA_RS14880, GBAA_RS15480, pflB, lpdA, acoC, acoB, acoA, pdhC, pdhB, pdhA, pckA